Glyoxylate and dicarboxylate metabolism - Halorubrum sp. 2020YC2
KEGG pathway hazz00630
Organism: Halorubrum sp. 2020YC2 (Prokaryotes > Archaea > Methanobacteriota > Halorubrum)
Projected from a reference pathway through KEGG orthologs, so not all of it need apply to this organism.
Class: Metabolism > Carbohydrate metabolism

## Propanoyl-CoA metabolism, propanoyl-CoA => succinyl-CoA (module M00741, complete in this genome)
1) Propanoyl-CoA => (S)-Methylmalonyl-CoA. ATP + Propanoyl-CoA + HCO3- <=> ADP + Orthophosphate + (S)-Methylmalonyl-CoA (R01859, EC 6.4.1.3). Catalysed by acetyl-CoA/propionyl-CoA/long-chain acyl-CoA carboxylase, biotin carboxylase, biotin carboxyl carrier protein: KI388_11870; acetyl-CoA/propionyl-CoA carboxylase carboxyl transferase subunit: KI388_11855; acetyl-CoA/propionyl-CoA carboxylase, PccX subunit: KI388_11860.
2) (S)-Methylmalonyl-CoA => (R)-Methylmalonyl-CoA. (R)-Methylmalonyl-CoA <=> (S)-Methylmalonyl-CoA (R02765, EC 5.1.99.1). Catalysed by methylmalonyl-CoA/ethylmalonyl-CoA epimerase: mce (KI388_05035).
3) (R)-Methylmalonyl-CoA <=> Succinyl-CoA (R00833, EC 5.4.99.2). Catalysed by methylmalonyl-CoA mutase, N-terminal domain: KI388_03010, KI388_05050; methylmalonyl-CoA mutase, C-terminal domain: KI388_00890.

## Glyoxylate cycle (module M00012, partly present)
1) Acetyl-CoA + Oxaloacetate <=> Citrate. Citrate + CoA <=> Acetyl-CoA + H2O + Oxaloacetate (R00351, EC 2.3.3.5). Catalysed by 2-methylcitrate synthase: KI388_02300.
2) Citrate <=> cis-Aconitate. Citrate <=> cis-Aconitate + H2O (R01325, EC 4.2.1.3). Catalysed by aconitate hydratase A / 2-methylisocitrate dehydratase: KI388_14205.
3) cis-Aconitate <=> Isocitrate. Isocitrate <=> cis-Aconitate + H2O (R01900, EC 4.2.1.3). Catalysed by aconitate hydratase A / 2-methylisocitrate dehydratase: KI388_14205.
4) Isocitrate => Glyoxylate. Isocitrate <=> Succinate + Glyoxylate (R00479, EC 4.1.3.1). Catalysed by isocitrate/methylisocitrate lyase: aceA (KI388_07850).
5) Acetyl-CoA + Glyoxylate => (S)-Malate. Reaction R00472 or R00473 then R10612. No gene is listed for this step.
6) (S)-Malate <=> Oxaloacetate. (S)-Malate + NAD+ <=> Oxaloacetate + NADH + H+ (R00342, EC 1.1.1.37). Catalysed by malate dehydrogenase: KI388_13355.

## Further reactions
  Acetyl-CoA => Acetoacetyl-CoA. 2 Acetyl-CoA <=> CoA + Acetoacetyl-CoA (R00238, EC 2.3.1.9). Catalysed by acetyl-CoA C-acetyltransferase: KI388_01770, KI388_04995.
  (R)-3-Hydroxybutanoyl-CoA => Crotonoyl-CoA. (R)-3-Hydroxybutanoyl-CoA <=> Crotonoyl-CoA + H2O (R03027, EC 4.2.1.55). Catalysed by 3-hydroxybutyryl-CoA dehydratase: KI388_07690.
  (2S)-Ethylmalonyl-CoA <=> (2R)-Ethylmalonyl-CoA (R09979, EC 5.1.99.1). Catalysed by methylmalonyl-CoA/ethylmalonyl-CoA epimerase: mce.
  2-Phosphoglycolate => Glycolate. 2-Phosphoglycolate + H2O <=> Glycolate + Orthophosphate (R01334, EC 3.1.3.18). Catalysed by phosphoglycolate phosphatase: KI388_09485, KI388_12180; phosphoglycolate phosphatase: KI388_03855.
  Glyoxylate + L-Glutamate => 2-Oxoglutarate + Glycine. Glycine + 2-Oxoglutarate <=> Glyoxylate + L-Glutamate (R00372, EC 2.6.1.44). Catalysed by alanine-glyoxylate transaminase / serine-glyoxylate transaminase / serine-pyruvate transaminase: KI388_04715.
  Glyoxylate => Glycine. L-Alanine + Glyoxylate <=> Pyruvate + Glycine (R00369, EC 2.6.1.44). Catalysed by alanine-glyoxylate transaminase / serine-glyoxylate transaminase / serine-pyruvate transaminase: KI388_04715.
  Glycine => L-Serine. 5,10-Methylenetetrahydrofolate + Glycine + H2O <=> Tetrahydrofolate + L-Serine (R00945, EC 2.1.2.1). Catalysed by glycine hydroxymethyltransferase: KI388_10985.
  L-Serine + Glyoxylate <=> Hydroxypyruvate + Glycine (R00588, EC 2.6.1.45). Catalysed by alanine-glyoxylate transaminase / serine-glyoxylate transaminase / serine-pyruvate transaminase: KI388_04715.
  Glycine => Ammonia. Glycine + Tetrahydrofolate + NAD+ <=> 5,10-Methylenetetrahydrofolate + Ammonia + CO2 + NADH + H+ (R01221, EC 1.4.1.27). Catalysed by glycine cleavage system P protein (glycine dehydrogenase) subunit 1: gcvPA (KI388_08915); glycine cleavage system P protein (glycine dehydrogenase) subunit 2: gcvPB (KI388_08920); dihydrolipoyl dehydrogenase: lpdA (KI388_14340); glycine cleavage system T protein (aminomethyltransferase): KI388_00695, KI388_05435; glycine cleavage system H protein: gcvH (KI388_08910).
  Formate <=> CO2. Formate + NAD+ <=> H+ + CO2 + NADH (R00519, EC 1.17.1.9). Catalysed by formate dehydrogenase major subunit: fdhF (KI388_00425).
  D-Ribulose 1,5-bisphosphate => D-Ribulose 1-phosphate. D-Ribulose 1,5-bisphosphate + H2O <=> D-Ribulose 1-phosphate + Orthophosphate (R13090, EC 3.1.3.109). Catalysed by ribulose-1,5-bisphosphate 5-phosphatase: KI388_11135.
  D-Ribulose 1-phosphate <=> Glycerone phosphate + Glycolaldehyde (R12696, EC 4.1.2.-). Catalysed by ribulose 1-phosphate aldolase: KI388_11130.
  L-Glutamate => L-Glutamine. ATP + L-Glutamate + Ammonia <=> ADP + Orthophosphate + L-Glutamine (R00253, EC 6.3.1.2). Catalysed by glutamine synthetase: glnA (KI388_12470).
  L-Glutamine + 2-Oxoglutarate => L-Glutamate. 2 L-Glutamate + 2 Oxidized ferredoxin <=> L-Glutamine + 2-Oxoglutarate + 2 Reduced ferredoxin + 2 H+ (R00021, EC 1.4.7.1). Catalysed by glutamate synthase (ferredoxin): gltB (KI388_02545).
  D-Glycerate => 2-Phospho-D-glycerate. D-Glycerate + ATP <=> 2-Phospho-D-glycerate + ADP (R08572, EC 2.7.1.165). Catalysed by glycerate 2-kinase: KI388_00350.
  Acetate => Acetyl-CoA. ATP + Acetate + CoA <=> AMP + Diphosphate + Acetyl-CoA (R00235, EC 6.2.1.1). Catalysed by acetyl-CoA synthetase: acs (KI388_05265), acs (KI388_05280), KI388_05730, KI388_09970.
  N-Formylderivatives => Formate. 10-Formyltetrahydrofolate + H2O <=> Formate + Tetrahydrofolate (R00944, EC 3.5.1.10). Catalysed by formyltetrahydrofolate deformylase: KI388_05375.

## Other genes on the map
  KI388_01230: bifunctional 4-hydroxy-2-oxoglutarate aldolase/2-dehydro-3-deoxy-phosphogluconate aldolase [K28887; EC 4.1.2.55, 4.1.2.14]
  eda (KI388_14395): bifunctional 4-hydroxy-2-oxoglutarate aldolase/2-dehydro-3-deoxy-phosphogluconate aldolase [K28887; EC 4.1.2.55, 4.1.2.14]

## Modules complete in this genome
  Propanoyl-CoA metabolism, propanoyl-CoA => succinyl-CoA (M00741)
  Glycine cleavage system (M00621)
  Pentose bisphosphate pathway (nucleoside degradation), archaea, nucleoside/NMP => 3-PGA/glycerone phosphate (M00968)
